# Peptidoglycan biosynthesis - Ruegeria sp. TM1040
KEGG pathway sit00550
Organism: Ruegeria sp. TM1040 (Prokaryotes > Bacteria > Alphaproteobacteria > Ruegeria)
Derived from the reference map by orthology, which does not show that the pathway is active here.
Class: Metabolism > Glycan biosynthesis and metabolism

Peptidoglycan is a macromolecule made of long aminosugar strands cross-linked by short peptides. It forms the cell wall in bacteria surrounding the cytoplasmic membrane. The glycan strands are typically comprised of repeating N-acetylglucosamine (GlcNAc) and N-acetylmuramic acid (MurNAc) disaccharides. Each MurNAc is linked to a peptide of three to five amino acid residues. Disaccharide subunits are first assembled on the cytoplasmic side of the bacterial membrane on a polyisoprenoid anchor (lipid I and II). Polymerization of disaccharide subunits by transglycosylases and cross-linking of glycan strands by transpeptidases occur on the other side of the membrane. Bacterial cell wall biosynthesis inhibitors form a major class of antibiotics.

Reactions:
UDP-N-acetyl-alpha-D-glucosamine => UDP-N-acetyl-3-(1-carboxyvinyl)-D-glucosamine. Phosphoenolpyruvate + UDP-N-acetyl-alpha-D-glucosamine <=> UDP-N-acetyl-3-(1-carboxyvinyl)-D-glucosamine + Orthophosphate (R00660, EC 2.5.1.7). Catalysed by UDP-N-acetylglucosamine 1-carboxyvinyltransferase: TM1040_3565.
UDP-N-acetyl-3-(1-carboxyvinyl)-D-glucosamine => UDP-N-acetylmuramate. UDP-N-acetylmuramate + NAD+ <=> UDP-N-acetyl-3-(1-carboxyvinyl)-D-glucosamine + NADH + H+ (R03191, EC 1.3.1.98). Catalysed by UDP-N-acetylmuramate dehydrogenase: TM1040_0685.
UDP-N-acetylmuramate => UDP-N-acetylmuramoyl-L-alanine. ATP + UDP-N-acetylmuramate + L-Alanine <=> ADP + Orthophosphate + UDP-N-acetylmuramoyl-L-alanine (R03193, EC 6.3.2.8). Catalysed by UDP-N-acetylmuramate--alanine ligase: TM1040_0683.
UDP-N-acetylmuramoyl-L-alanine => UDP-N-acetylmuramoyl-L-alanyl-D-glutamate. ATP + UDP-N-acetylmuramoyl-L-alanine + D-Glutamate <=> ADP + Orthophosphate + UDP-N-acetylmuramoyl-L-alanyl-D-glutamate (R02783, EC 6.3.2.9). Catalysed by UDP-N-acetylmuramoylalanine--D-glutamate ligase: TM1040_0679.
UDP-N-acetylmuramoyl-L-alanyl-gamma-D-glutamyl-L-lysine + D-Alanyl-D-alanine => UDPMurNAc(oyl-L-Ala-D-gamma-Glu-L-Lys-D-Ala-D-Ala). ATP + UDP-N-acetylmuramoyl-L-alanyl-gamma-D-glutamyl-L-lysine + D-Alanyl-D-alanine <=> ADP + Orthophosphate + UDPMurNAc(oyl-L-Ala-D-gamma-Glu-L-Lys-D-Ala-D-Ala) (R04573, EC 6.3.2.10). Catalysed by UDP-N-acetylmuramoyl-tripeptide--D-alanyl-D-alanine ligase: TM1040_2019.
UDPMurNAc(oyl-L-Ala-D-gamma-Glu-L-Lys-D-Ala-D-Ala) + di-trans,poly-cis-Undecaprenyl phosphate => MurAc(oyl-L-Ala-D-gamma-Glu-L-Lys-D-Ala-D-Ala)-diphospho-undecaprenol. UDPMurNAc(oyl-L-Ala-D-gamma-Glu-L-Lys-D-Ala-D-Ala) + di-trans,poly-cis-Undecaprenyl phosphate <=> UMP + MurAc(oyl-L-Ala-D-gamma-Glu-L-Lys-D-Ala-D-Ala)-diphospho-undecaprenol (R05629, EC 2.7.8.13). Catalysed by phospho-N-acetylmuramoyl-pentapeptide-transferase: TM1040_2020.
MurAc(oyl-L-Ala-D-gamma-Glu-L-Lys-D-Ala-D-Ala)-diphospho-undecaprenol => Undecaprenyl-diphospho-N-acetylmuramoyl-(N-acetylglucosamine)-L-alanyl-gamma-D-glutamyl-L-lysyl-D-alanyl-D-alanine. MurAc(oyl-L-Ala-D-gamma-Glu-L-Lys-D-Ala-D-Ala)-diphospho-undecaprenol + UDP-N-acetyl-alpha-D-glucosamine <=> Undecaprenyl-diphospho-N-acetylmuramoyl-(N-acetylglucosamine)-L-alanyl-gamma-D-glutamyl-L-lysyl-D-alanyl-D-alanine + UDP (R05662, EC 2.4.1.227). Catalysed by UDP-N-acetylglucosamine--N-acetylmuramyl-(pentapeptide) pyrophosphoryl-undecaprenol N-acetylglucosamine transferase: TM1040_0682.
UDP-N-acetylmuramoyl-L-alanyl-D-glutamate => UDP-N-acetylmuramoyl-L-alanyl-gamma-D-glutamyl-meso-2,6-diaminopimelate. ATP + UDP-N-acetylmuramoyl-L-alanyl-D-glutamate + meso-2,6-Diaminoheptanedioate <=> ADP + Orthophosphate + UDP-N-acetylmuramoyl-L-alanyl-gamma-D-glutamyl-meso-2,6-diaminopimelate (R02788, EC 6.3.2.13). Catalysed by UDP-N-acetylmuramoyl-L-alanyl-D-glutamate--2,6-diaminopimelate ligase: TM1040_2018.
UDP-N-acetylmuramoyl-L-alanyl-gamma-D-glutamyl-meso-2,6-diaminopimelate + D-Alanyl-D-alanine => UDP-N-acetylmuramoyl-L-alanyl-D-glutamyl-6-carboxy-L-lysyl-D-alanyl-D-alanine. ATP + UDP-N-acetylmuramoyl-L-alanyl-gamma-D-glutamyl-meso-2,6-diaminopimelate + D-Alanyl-D-alanine <=> ADP + Orthophosphate + UDP-N-acetylmuramoyl-L-alanyl-D-glutamyl-6-carboxy-L-lysyl-D-alanyl-D-alanine (R04617, EC 6.3.2.10). Catalysed by UDP-N-acetylmuramoyl-tripeptide--D-alanyl-D-alanine ligase: TM1040_2019.
UDP-N-acetylmuramoyl-L-alanyl-D-glutamyl-6-carboxy-L-lysyl-D-alanyl-D-alanine + di-trans,poly-cis-Undecaprenyl phosphate => Undecaprenyl-diphospho-N-acetylmuramoyl-L-alanyl-D-glutamyl-meso-2,6-diaminopimeloyl-D-alanyl-D-alanine. UDP-N-acetylmuramoyl-L-alanyl-D-glutamyl-6-carboxy-L-lysyl-D-alanyl-D-alanine + di-trans,poly-cis-Undecaprenyl phosphate <=> UMP + Undecaprenyl-diphospho-N-acetylmuramoyl-L-alanyl-D-glutamyl-meso-2,6-diaminopimeloyl-D-alanyl-D-alanine (R05630, EC 2.7.8.13). Catalysed by phospho-N-acetylmuramoyl-pentapeptide-transferase: TM1040_2020.
Undecaprenyl-diphospho-N-acetylmuramoyl-L-alanyl-D-glutamyl-meso-2,6-diaminopimeloyl-D-alanyl-D-alanine => Undecaprenyl-diphospho-N-acetylmuramoyl-(N-acetylglucosamine)-L-alanyl-D-glutamyl-meso-2,6-diaminopimeloyl-D-alanyl-D-alanine. Undecaprenyl-diphospho-N-acetylmuramoyl-L-alanyl-D-glutamyl-meso-2,6-diaminopimeloyl-D-alanyl-D-alanine + UDP-N-acetyl-alpha-D-glucosamine <=> Undecaprenyl-diphospho-N-acetylmuramoyl-(N-acetylglucosamine)-L-alanyl-D-glutamyl-meso-2,6-diaminopimeloyl-D-alanyl-D-alanine + UDP (R05032, EC 2.4.1.227). Catalysed by UDP-N-acetylglucosamine--N-acetylmuramyl-(pentapeptide) pyrophosphoryl-undecaprenol N-acetylglucosamine transferase: TM1040_0682.
UDP-N-acetyl-3-(1-carboxyvinyl)-D-glucosamine => UDP-N-acetylmuramate. UDP-N-acetylmuramate + NADP+ <=> UDP-N-acetyl-3-(1-carboxyvinyl)-D-glucosamine + NADPH + H+ (R03192, EC 1.3.1.98). Catalysed by UDP-N-acetylmuramate dehydrogenase: TM1040_0685.
D-Alanine <=> D-Alanyl-D-alanine. ATP + 2 D-Alanine <=> ADP + Orthophosphate + D-Alanyl-D-alanine (R01150, EC 6.3.2.4). Catalysed by D-alanine-D-alanine ligase: TM1040_0686.
trans,trans-Farnesyl diphosphate => di-trans,poly-cis-Undecaprenyl diphosphate. trans,trans-Farnesyl diphosphate + 8 Isopentenyl diphosphate <=> di-trans,poly-cis-Undecaprenyl diphosphate + 8 Diphosphate (R06447, EC 2.5.1.31). Catalysed by undecaprenyl diphosphate synthase: TM1040_1412.
di-trans,poly-cis-Undecaprenyl diphosphate => di-trans,poly-cis-Undecaprenyl phosphate. di-trans,poly-cis-Undecaprenyl diphosphate + H2O <=> di-trans,poly-cis-Undecaprenyl phosphate + Orthophosphate (R05627, EC 3.6.1.27). Catalysed by undecaprenyl-diphosphatase: TM1040_2821.

Other genes on the map:
TM1040_2824: Monofunctional biosynthetic peptidoglycan transglycosylase [K03814; EC 2.4.99.28]
TM1040_0867: Penicillin-binding protein 1A [K05366; EC 2.4.99.28, 3.4.16.4]
TM1040_2772: Penicillin-binding protein 1C [K05367; EC 2.4.99.28]
TM1040_0681: Cell division protein FtsW [K03588; EC 2.4.99.28]
TM1040_0469: Rod shape-determining protein RodA [K05837; EC 2.4.99.28]
TM1040_0470: peptidoglycan glycosyltransferase [K05515; EC 3.4.16.4]
TM1040_2017: Peptidoglycan glycosyltransferase [K03587; EC 3.4.16.4]
TM1040_2536: Serine-type D-Ala-D-Ala carboxypeptidase [K07258; EC 3.4.16.4]
TM1040_3590: Serine-type D-Ala-D-Ala carboxypeptidase [K07258; EC 3.4.16.4]
TM1040_2259: D-alanyl-D-alanine carboxypeptidase/D-alanyl-D-alanine-endopeptidase [K07259; EC 3.4.16.4, 3.4.21.-]
